Anaplerotic Reactions in an organism or community that the file does not name
Subsystem of iRHx_sap_KO_ppc.smbl (St659/SodalisFBAEvolution), a genome-scale metabolic model of an organism or community that the file does not name. It holds 4 reactions.
The model file names no subsystems; reactions are grouped by the subsystem or pathway that their identifiers have in BiGG, VMH, KEGG or MetaCyc, so a group may be only a fragment of its pathway.

1. Malic enzyme (NAD) (ME1), EC 1.1.1.38, 1.1.1.39
   L-Malate + Nicotinamide adenine dinucleotide => CO2 + Nicotinamide adenine dinucleotide - reduced + Pyruvate  (cytosol)

2. Inorganic diphosphatase (PPA), EC 3.6.1.1
   H2O + Diphosphate => H+ + 2 Phosphate  (cytosol)

3. Inorganic triphosphatase (PPA2), EC 3.6.1.25
   H2O + Inorganic triphosphate => H+ + Phosphate + Diphosphate  (cytosol)

4. Phosphoenolpyruvate carboxykinase (PPCK), EC 4.1.1.49
   ATP C10H12N5O13P3 + Oxaloacetate => ADP C10H12N5O10P2 + CO2 + Phosphoenolpyruvate  (cytosol)